Leuconostoc_mesenteroides_subsp_cremoris_ATCC_19254 (opencobra/cobratoolbox): Vitamin B2 metabolism
Organism: Leuconostoc mesenteroides
11 reactions and 4 genes.

1. 3,4-Dihydroxy-2-butanone-4-phosphate synthase (DB4PS), EC 4.1.99.12
   D-ribulose 5-phosphate(2-) => proton + 3,4-dihydroxy-2-butanone 4-phosphate + Formate  (cytosol)

2. riboflavin synthase (RBFSa), EC 2.5.1.78, 2.5.1.9
   3,4-dihydroxy-2-butanone 4-phosphate + 4-(1-D-Ribitylamino)-5-aminouracil => 2 Water + hydrogenphosphate + 6,7-Dimethyl-8-(1-D-ribityl)lumazine  (cytosol)

3. riboflavin synthase (RBFSb), EC 2.5.1.9
   2 6,7-Dimethyl-8-(1-D-ribityl)lumazine => 4-(1-D-Ribitylamino)-5-aminouracil + Riboflavin  (cytosol)

4. riboflavin kinase (RBFK), EC 2.7.1.26
   ATP + Riboflavin => proton + ADP + FMN  (cytosol)
   Genes: 586220.3.peg.194

5. FMN adenylyltransferase (FMNAT), EC 2.7.7.2
   proton + ATP + FMN => Diphosphate + Flavin adenine dinucleotide oxidized  (cytosol)
   Genes: 586220.3.peg.194

6. FMN reductase (FMNRx2), EC 1.5.1.-, 1.5.1.38, 1.5.1.39
   proton + Nicotinamide adenine dinucleotide phosphate - reduced + FMN => Nicotinamide adenine dinucleotide phosphate + Reduced FMN  (cytosol)
   Genes: 586220.3.peg.1354

7. GTP cyclohydrolase II (GTPCII)
   3 Water + GTP => 2 proton + Diphosphate + Formate + 2,5-Diamino-6-hydroxy-4-(5-phosphoribosylamino)-pyrimidine  (cytosol)

8. diaminohydroxyphosphoribosylaminopyrimidine deaminase (DHPPDA)
   proton + Water + 2,5-Diamino-6-hydroxy-4-(5-phosphoribosylamino)-pyrimidine => Ammonium + 5-Amino-6-(5-phosphoribosylamino)uracil  (cytosol)

9. 5-amino-6-(5-phosphoribosylamino)uracil reductase (APRAUR), EC 1.1.1.193
   proton + Nicotinamide adenine dinucleotide phosphate - reduced + 5-Amino-6-(5-phosphoribosylamino)uracil => Nicotinamide adenine dinucleotide phosphate + 5-Amino-6-(5-phosphoribitylamino)uracil  (cytosol)

10. pyrimidine phosphatase (PMDPHT), EC 3.1.3.-, 3.1.3.104
   Water + 5-Amino-6-(5-phosphoribitylamino)uracil => hydrogenphosphate + 4-(1-D-Ribitylamino)-5-aminouracil  (cytosol)

11. GTP diphosphokinase (GTPDPK), EC 2.7.6.5
   ATP + GTP => proton + AMP + Guanosine 3-diphosphate 5-triphosphate  (cytosol)
   Genes: 586220.3.peg.1020 or 586220.3.peg.211

Genes: 586220.3.peg.194, 586220.3.peg.1354, 586220.3.peg.1020, 586220.3.peg.211